# Cardiolipin Biosynthesis CL(i-15:0/20:0/i-24:0/a-25:0) (SMP0329391, PW335085)

Organism: Mus musculus
Category: Metabolite Pathway / Metabolic
Propagated by homology from PW248173

## Description
Cardiolipin (CL) is an important component of the inner mitochondrial membrane where it constitutes about 20% of the total lipid composition. It is essential for the optimal function of numerous enzymes that are involved in mitochondrial energy metabolism (Wikipedia). Cardiolipin biosynthesis occurs mainly in the mitochondria, but there also exists an alternative synthesis route for CDP-diacylglycerol that takes place in the endoplasmic reticulum. This second route may supplement this pathway. All membrane-localized enzymes are coloured dark green in the image. First, dihydroxyacetone phosphate (or glycerone phosphate) from glycolysis is used by the cytosolic enzyme glycerol-3-phosphate dehydrogenase [NAD(+)] to synthesize sn-glycerol 3-phosphate. Second, the mitochondrial outer membrane enzyme glycerol-3-phosphate acyltransferase esterifies an acyl-group to the sn-1 position of sn-glycerol 3-phosphate to form 1-acyl-sn-glycerol 3-phosphate (lysophosphatidic acid or LPA). Third, the enzyme 1-acyl-sn-glycerol-3-phosphate acyltransferase converts LPA into phosphatidic acid (PA or 1,2-diacyl-sn-glycerol 3-phosphate) by esterifying an acyl-group to the sn-2 position of the glycerol backbone. PA is then transferred to the inner mitochondrial membrane to continue cardiolipin synthesis. Fourth, magnesium-dependent phosphatidate cytidylyltransferase catalyzes the conversion of PA into CDP-diacylglycerol. Fifth, CDP-diacylglycerol--glycerol-3-phosphate 3-phosphatidyltransferase synthesizes phosphatidylglycerophosphate (PGP). Sixth, phosphatidylglycerophosphatase and protein-tyrosine phosphatase dephosphorylates PGP to form phosphatidylglycerol (PG). Last, cardiolipin synthase catalyzes the synthesis of cardiolipin by transferring a phosphatidyl group from a second CDP-diacylglycerol to PG. It requires a divalent metal cation cofactor.

## Reactions among these elements
1. Dihydroxyacetone phosphate + NADH => Glycerol 3-phosphate + NAD; enzyme: Glycerol-3-phosphate dehydrogenase [NAD(+)], cytoplasmic (Gpd1)
2. Isopentadecanoyl-CoA + Glycerol 3-phosphate => Coenzyme A + LysoPA(i-15:0/0:0); enzyme: Glycerol-3-phosphate acyltransferase

## Proteins
Glycerol-3-phosphate dehydrogenase [NAD(+)], cytoplasmic (Gpd1, P13707); Glycerol-3-phosphate dehydrogenase [NAD(+)], cytoplasmic (Gpd1, Q5DTS5); 1-Acyl-sn-glycerol-3-phosphate acyltransferase epsilon (Agpat5, Q9D1E8); 1-acyl-sn-glycerol-3-phosphate acyltransferase epsilon (Agpat5, Q8CGN6); Phosphatidate cytidylyltransferase 2 (Cds2, Q99L43); Phosphatidate cytidylyltransferase 2 (Cds2, Q6NSU1); CDP-diacylglycerol--glycerol-3-phosphate 3-phosphatidyltransferase, mitochondrial (Pgs1, Q8BHF7); CDP-diacylglycerol--glycerol-3-phosphate 3-phosphatidyltransferase, mitochondrial (Pgs1, Q8R4R7); Phosphatidylglycerophosphatase and protein-tyrosine phosphatase 1 (Ptpmt1, Q66GT5); Phosphatidylglycerophosphatase and protein-tyrosine phosphatase 1 (Ptpmt1, Q9D622); Glycerol-3-phosphate acyltransferase; Cardiolipin synthase

## Genes in the diagram
Gpam, Crls1

## Metabolites
CDP-DG(i-24:0/a-25:0); Coenzyme A; Cytidine monophosphate; Cytidine triphosphate; Dihydroxyacetone phosphate; Eicosanoyl-CoA; Glycerol 3-phosphate; Hydrogen Ion; Isopentadecanoyl-CoA; LysoPA(i-15:0/0:0); NAD; NADH; PA(i-15:0/20:0); PG(16:0/16:0); Phosphate; Pyrophosphate; Water

## References
PMID 3027100, PMID 3755721, PMID 3015943, PMID 1721057, PMID 16682971, PMID 16141072